A KEGG organism pathway
Organism: Sphingobium sp. RAC03 (Prokaryotes > Bacteria > Alphaproteobacteria > Sphingobium) (part 2 of 2)
Genes are placed on KEGG's reference pathway by orthology. The organism may not use every step.

Reaction sequence 13
(6) Orotidine 5'-phosphate => UMP. Orotidine 5'-phosphate <=> UMP + CO2 (R00965, EC 4.1.1.23). Catalysed by orotidine-5'-phosphate decarboxylase: pyrF (BSY17_2825).

Reaction sequence 14 (genes listed for only part of it)
(1) Chorismate <=> 4-Hydroxybenzoate. Reaction R01302. No gene is listed for this step.
(2) 4-Hydroxybenzoate + all-trans-Polyprenyl diphosphate => 4-Hydroxy-3-polyprenylbenzoate. all-trans-Polyprenyl diphosphate + 4-Hydroxybenzoate <=> 4-Hydroxy-3-polyprenylbenzoate + Diphosphate (R05000, EC 2.5.1.39). Catalysed by 4-hydroxybenzoate polyprenyltransferase: ubiA (BSY17_1491).
(3) 4-Hydroxy-3-polyprenylbenzoate => 2-Polyprenylphenol. Reaction R04985. No gene is listed for this step.
(4) 2-Polyprenylphenol => 2-Polyprenyl-6-hydroxyphenol. Reaction R08768. No gene is listed for this step.
(5) 2-Polyprenyl-6-hydroxyphenol => 2-Polyprenyl-6-methoxyphenol. 2-Polyprenyl-6-hydroxyphenol + S-Adenosyl-L-methionine <=> 2-Polyprenyl-6-methoxyphenol + S-Adenosyl-L-homocysteine (R08769, EC 2.1.1.222). Catalysed by 2-polyprenyl-6-hydroxyphenyl methylase / 3-demethylubiquinone-9 3-methyltransferase: ubiG (BSY17_743).
(6) 2-Polyprenyl-6-methoxyphenol => 2-Methoxy-6-all-trans-polyprenyl-1,4-benzoquinol. 2-Polyprenyl-6-methoxyphenol + Oxygen <=> 2-Methoxy-6-all-trans-polyprenyl-1,4-benzoquinol + H2O (R12658, EC 1.14.13.-). Catalysed by 2-octaprenyl-6-methoxyphenol hydroxylase: BSY17_1749.
(7) 2-Methoxy-6-all-trans-polyprenyl-1,4-benzoquinol => 5-Methoxy-2-methyl-3-(all-trans-polyprenyl)benzene-1,4-diol. S-Adenosyl-L-methionine + 2-Methoxy-6-all-trans-polyprenyl-1,4-benzoquinol <=> S-Adenosyl-L-homocysteine + 5-Methoxy-2-methyl-3-(all-trans-polyprenyl)benzene-1,4-diol (R09737, EC 2.1.1.201). Catalysed by demethylmenaquinone methyltransferase / 2-methoxy-6-polyprenyl-1,4-benzoquinol methylase: BSY17_766.
(8) 5-Methoxy-2-methyl-3-(all-trans-polyprenyl)benzene-1,4-diol => 3-Demethylubiquinol. 5-Methoxy-2-methyl-3-(all-trans-polyprenyl)benzene-1,4-diol + Reduced acceptor + Oxygen <=> 3-Demethylubiquinol + Acceptor + H2O (R12067, EC 1.14.99.60). Catalysed by 3-demethoxyubiquinol 3-hydroxylase: BSY17_1317.
(9) 3-Demethylubiquinol => Ubiquinol. S-Adenosyl-L-methionine + 3-Demethylubiquinol <=> S-Adenosyl-L-homocysteine + Ubiquinol (R12657, EC 2.1.1.64). Catalysed by 2-polyprenyl-6-hydroxyphenyl methylase / 3-demethylubiquinone-9 3-methyltransferase: ubiG.

Reaction sequence 15 (genes listed for only part of it)
(1) L-Glutamyl-tRNA(Glu) => (S)-4-Amino-5-oxopentanoate. Reaction R04109. No gene is listed for this step.
(2) (S)-4-Amino-5-oxopentanoate => 5-Aminolevulinate. Reaction R02272. No gene is listed for this step.
(3) 5-Aminolevulinate => Porphobilinogen. Reaction R00036 (BSY17_2455), as in step 4 of reaction sequence 10.
(4) Porphobilinogen => Hydroxymethylbilane. Reaction R00084 (hemC), as in step 5 of reaction sequence 10.
(5) Hydroxymethylbilane => Uroporphyrinogen III. Reaction R03165 (BSY17_1686), as in step 6 of reaction sequence 10.
(6) Uroporphyrinogen III => Precorrin 2. 2 S-Adenosyl-L-methionine + Uroporphyrinogen III <=> 2 S-Adenosyl-L-homocysteine + Precorrin 2 (R03194, EC 2.1.1.107). Catalysed by uroporphyrin-III C-methyltransferase / precorrin-2 dehydrogenase / sirohydrochlorin ferrochelatase: BSY17_1959; uroporphyrin-III C-methyltransferase: cobA (BSY17_1024), cobA (BSY17_624).
(7) Precorrin 2 => Sirohydrochlorin. Precorrin 2 + NAD+ <=> Sirohydrochlorin + NADH + H+ (R03947, EC 1.3.1.76). Catalysed by uroporphyrin-III C-methyltransferase / precorrin-2 dehydrogenase / sirohydrochlorin ferrochelatase: BSY17_1959.
(8) Sirohydrochlorin => Siroheme. Siroheme + 2 H+ <=> Fe2+ + Sirohydrochlorin (R02864, EC 4.99.1.4). Catalysed by uroporphyrin-III C-methyltransferase / precorrin-2 dehydrogenase / sirohydrochlorin ferrochelatase: BSY17_1959.

Reaction sequence 16 (genes listed for only part of it)
(1) Sulfur-carrier protein => Adenylyl-[sulfur-carrier protein]. Reaction R07459. No gene is listed for this step.
(2) Adenylyl-[sulfur-carrier protein] => Thiocarboxy-[sulfur-carrier protein]. Reaction R07461. No gene is listed for this step.
(3) New starting compound: L-Tyrosine => Iminoglycine. Reaction R10246. No gene is listed for this step.
(4) 1-Deoxy-D-xylulose 5-phosphate + Iminoglycine + Thiocarboxy-[sulfur-carrier protein] => 2-[(2R,5Z)-2-Carboxy-4-methylthiazol-5(2H)-ylidene]ethyl phosphate. 1-Deoxy-D-xylulose 5-phosphate + Iminoglycine + Thiocarboxy-[sulfur-carrier protein] <=> 2-[(2R,5Z)-2-Carboxy-4-methylthiazol-5(2H)-ylidene]ethyl phosphate + Sulfur-carrier protein + 2 H2O (R10247, EC 2.8.1.10). Catalysed by thiazole synthase: thiS (BSY17_2208).
(5) 2-[(2R,5Z)-2-Carboxy-4-methylthiazol-5(2H)-ylidene]ethyl phosphate => 2-(2-Carboxy-4-methylthiazol-5-yl)ethyl phosphate. Reaction R09977. No gene is listed for this step.
(6) New starting compound: Aminoimidazole ribotide => 4-Amino-2-methyl-5-(phosphooxymethyl)pyrimidine. Aminoimidazole ribotide + S-Adenosyl-L-methionine <=> 4-Amino-2-methyl-5-(phosphooxymethyl)pyrimidine + 5'-Deoxyadenosine + L-Methionine + Formate + CO (R03472, EC 4.1.99.17). Catalysed by phosphomethylpyrimidine synthase: thiC (BSY17_1549).
(7) 4-Amino-2-methyl-5-(phosphooxymethyl)pyrimidine => 4-Amino-5-hydroxymethyl-2-methylpyrimidine diphosphate. ATP + 4-Amino-2-methyl-5-(phosphooxymethyl)pyrimidine <=> ADP + 4-Amino-5-hydroxymethyl-2-methylpyrimidine diphosphate (R04509, EC 2.7.4.7). Catalysed by hydroxymethylpyrimidine/phosphomethylpyrimidine kinase: thiD (BSY17_2742).
(8) 4-Amino-5-hydroxymethyl-2-methylpyrimidine diphosphate + 2-(2-Carboxy-4-methylthiazol-5-yl)ethyl phosphate => Thiamin monophosphate. 4-Amino-5-hydroxymethyl-2-methylpyrimidine diphosphate + 2-(2-Carboxy-4-methylthiazol-5-yl)ethyl phosphate <=> Thiamin monophosphate + Diphosphate + CO2 (R10712, EC 2.5.1.3). Catalysed by thiamine-phosphate pyrophosphorylase: BSY17_1422, thiE (BSY17_175).
(9) Thiamin monophosphate => Thiamin diphosphate. ATP + Thiamin monophosphate <=> ADP + Thiamin diphosphate (R00617, EC 2.7.4.16). Catalysed by thiamine-monophosphate kinase: thiL (BSY17_1160).

Reaction sequence 17 (genes listed for only part of it)
(1) D-Erythrose 4-phosphate <=> 4-Phospho-D-erythronate. Reaction R01825. No gene is listed for this step.
(2) 4-Phospho-D-erythronate <=> 2-Oxo-3-hydroxy-4-phosphobutanoate. Reaction R04210. No gene is listed for this step.
(3) 2-Oxo-3-hydroxy-4-phosphobutanoate <=> O-Phospho-4-hydroxy-L-threonine. O-Phospho-4-hydroxy-L-threonine + 2-Oxoglutarate <=> 2-Oxo-3-hydroxy-4-phosphobutanoate + L-Glutamate (R05085, EC 2.6.1.52). Catalysed by phosphoserine aminotransferase: BSY17_1649.
(4) O-Phospho-4-hydroxy-L-threonine => 2-Amino-3-oxo-4-phosphonooxybutyrate. O-Phospho-4-hydroxy-L-threonine + NAD+ <=> 2-Amino-3-oxo-4-phosphonooxybutyrate + NADH + H+ (R05681, EC 1.1.1.262). Catalysed by 4-hydroxythreonine-4-phosphate dehydrogenase: pdxA (BSY17_2003).
(5) 2-Amino-3-oxo-4-phosphonooxybutyrate => 3-Amino-2-oxopropyl phosphate. 2-Amino-3-oxo-4-phosphonooxybutyrate <=> 3-Amino-2-oxopropyl phosphate + CO2 (R07406, EC 1.1.1.262). Catalysed by 4-hydroxythreonine-4-phosphate dehydrogenase: pdxA.
(6) 3-Amino-2-oxopropyl phosphate => Pyridoxine phosphate. 3-Amino-2-oxopropyl phosphate + 1-Deoxy-D-xylulose 5-phosphate <=> Pyridoxine phosphate + Orthophosphate + 2 H2O (R05838, EC 2.6.99.2). Catalysed by pyridoxine 5-phosphate synthase: pdxJ (BSY17_1630).
(7) Pyridoxine phosphate => Pyridoxal phosphate. Pyridoxine phosphate + Oxygen <=> Hydrogen peroxide + Pyridoxal phosphate (R00278, EC 1.4.3.5). Catalysed by pyridoxamine 5'-phosphate oxidase: pdxH (BSY17_1772).

Reaction sequence 18 (genes listed for only part of it)
(1) Tetrahydrofolate => 5,10-Methylenetetrahydrofolate. 5,10-Methylenetetrahydrofolate + Glycine + H2O <=> Tetrahydrofolate + L-Serine (R00945, EC 2.1.2.1). Catalysed by glycine hydroxymethyltransferase: BSY17_616.
(2) 5,10-Methylenetetrahydrofolate <=> 5,10-Methenyltetrahydrofolate. 5,10-Methylenetetrahydrofolate + NADP+ <=> 5,10-Methenyltetrahydrofolate + NADPH (R01220, EC 1.5.1.5). Catalysed by methylenetetrahydrofolate dehydrogenase (NADP+) / methenyltetrahydrofolate cyclohydrolase: BSY17_1929, BSY17_3534.
(3) 5,10-Methenyltetrahydrofolate <=> 10-Formyltetrahydrofolate. 5,10-Methenyltetrahydrofolate + H2O <=> 10-Formyltetrahydrofolate + H+ (R01655, EC 3.5.4.9). Catalysed by methylenetetrahydrofolate dehydrogenase (NADP+) / methenyltetrahydrofolate cyclohydrolase: BSY17_1929, BSY17_3534.
(4) 10-Formyltetrahydrofolate => Tetrahydrofolate. Reaction R00943. No gene is listed for this step.

Reaction sequence 19 (genes listed for only part of it)
(1) L-Valine <=> 3-Methyl-2-oxobutanoic acid. L-Valine + 2-Oxoglutarate <=> 3-Methyl-2-oxobutanoic acid + L-Glutamate (R01214, EC 2.6.1.42). Catalysed by branched-chain amino acid aminotransferase: ilvE (BSY17_1750).
(2) 3-Methyl-2-oxobutanoic acid => 2-Dehydropantoate. 5,10-Methylenetetrahydrofolate + 3-Methyl-2-oxobutanoic acid + H2O <=> Tetrahydrofolate + 2-Dehydropantoate (R01226, EC 2.1.2.11). Catalysed by 3-methyl-2-oxobutanoate hydroxymethyltransferase: panB (BSY17_2055).
(3) 2-Dehydropantoate => (R)-Pantoate. Reaction R02472. No gene is listed for this step.
(4) New starting compound: L-Aspartate => beta-Alanine. Reaction R00489. No gene is listed for this step.
(5) (R)-Pantoate + beta-Alanine => Pantothenate. ATP + (R)-Pantoate + beta-Alanine <=> AMP + Diphosphate + Pantothenate (R02473, EC 6.3.2.1). Catalysed by pantoate--beta-alanine ligase: panC (BSY17_1445).

Further reactions
- Cobyrinate => Cob(II)yrinate a,c diamide. Cobyrinate + 2 L-Glutamine + 2 ATP + 2 H2O <=> Cob(II)yrinate a,c diamide + 2 L-Glutamate + 2 ADP + 2 Orthophosphate (R05815, EC 6.3.5.11). Catalysed by cobyrinic acid a,c-diamide synthase: cobB (BSY17_3598).
- Hydrogenobyrinate => Hydrogenobyrinate a,c diamide. Hydrogenobyrinate + 2 L-Glutamine + 2 ATP + 2 H2O <=> Hydrogenobyrinate a,c diamide + 2 Orthophosphate + 2 L-Glutamate + 2 ADP (R05224, EC 6.3.5.9). Catalysed by cobyrinic acid a,c-diamide synthase: cobB.
- Hydrogenobyrinate a,c diamide => Cob(II)yrinate a,c diamide. Hydrogenobyrinate a,c diamide + Cobalt ion + ATP + H2O <=> Cob(II)yrinate a,c diamide + Orthophosphate + ADP + H+ (R05227, EC 6.6.1.2). Catalysed by cobaltochelatase CobS: cobS (BSY17_1344); cobaltochelatase CobT: cobT (BSY17_1348).
- Demethylmenaquinol => Menaquinol. Demethylmenaquinol + S-Adenosyl-L-methionine <=> Menaquinol + S-Adenosyl-L-homocysteine (R09736, EC 2.1.1.163). Catalysed by demethylmenaquinone methyltransferase / 2-methoxy-6-polyprenyl-1,4-benzoquinol methylase: BSY17_766.
- Coproporphyrin III => Fe-coproporphyrin III. Fe-coproporphyrin III + 2 H+ <=> Coproporphyrin III + Fe2+ (R11329, EC 4.99.1.9). Catalysed by protoporphyrin/coproporphyrin ferrochelatase: hemH.
- D-Fructose 6-phosphate => D-Mannose 6-phosphate. D-Mannose 6-phosphate <=> D-Fructose 6-phosphate (R00772, EC 5.3.1.8). Catalysed by mannose-6-phosphate isomerase: BSY17_676.
- Glycine => 5-Aminolevulinate. Succinyl-CoA + Glycine <=> 5-Aminolevulinate + CoA + CO2 (R00830, EC 2.3.1.37). Catalysed by 5-aminolevulinate synthase: hemA (BSY17_219).
- 6-(Hydroxymethyl)-7,8-dihydropterin => Dihydropteroate. 6-(Hydroxymethyl)-7,8-dihydropterin + 4-Aminobenzoate <=> Dihydropteroate + H2O (R03066, EC 2.5.1.15). Catalysed by dihydropteroate synthase: folP (BSY17_2734).
- 6-Hydroxymethyl-7,8-dihydropterin diphosphate => Dihydropteroate. 6-Hydroxymethyl-7,8-dihydropterin diphosphate + 4-Aminobenzoate <=> Diphosphate + Dihydropteroate (R03067, EC 2.5.1.15). Catalysed by dihydropteroate synthase: folP.
- Dihydropteroate => Dihydrofolate. ATP + Dihydropteroate + L-Glutamate <=> ADP + Orthophosphate + Dihydrofolate (R02237, EC 6.3.2.12, 6.3.2.17). Catalysed by dihydrofolate synthase / folylpolyglutamate synthase: folC (BSY17_134).
- Dihydrofolate <=> Tetrahydrofolate. Tetrahydrofolate + NAD+ <=> Dihydrofolate + NADH + H+ (R00936, EC 1.5.1.3). Catalysed by dihydrofolate reductase: BSY17_375.
- Dihydrofolate <=> Tetrahydrofolate. Tetrahydrofolate + NADP+ <=> Dihydrofolate + NADPH + H+ (R00939, EC 1.5.1.3). Catalysed by dihydrofolate reductase: BSY17_375.
- D-Glucose 1-phosphate => UDP-glucose. UTP + D-Glucose 1-phosphate <=> Diphosphate + UDP-glucose (R00289, EC 2.7.7.9). Catalysed by UTP--glucose-1-phosphate uridylyltransferase: ugpG (BSY17_1136).
- UDP-glucose => UDP-glucuronate. UDP-glucose + H2O + 2 NAD+ <=> UDP-glucuronate + 2 NADH + 2 H+ (R00286, EC 1.1.1.22). Catalysed by UDPglucose 6-dehydrogenase: BSY17_2496, BSY17_674.
- Thiamin monophosphate => Thiamine. Thiamin monophosphate + H2O <=> Thiamine + Orthophosphate (R02135, EC 3.1.3.1). Catalysed by alkaline phosphatase: BSY17_1067.
- 3-Aminopropanal => beta-Alanine. 3-Aminopropanal + NAD+ + H2O <=> beta-Alanine + NADH + H+ (R00904, EC 1.2.1.3). Catalysed by aldehyde dehydrogenase (NAD+): BSY17_2019, BSY17_3508, BSY17_3720, BSY17_3722, BSY17_3744, BSY17_3876, BSY17_925.
- 8-Amino-7-(carboxyamino)nonanoate => Dethiobiotin. 8-Amino-7-(carboxyamino)nonanoate + ATP <=> Dethiobiotin + ADP + Orthophosphate (R12934, EC 6.3.3.3). Catalysed by dethiobiotin synthetase: bioD.
- 7,8-Dihydroneopterin 3'-triphosphate => 7,8-Dihydroneopterin. 7,8-Dihydroneopterin 3'-triphosphate + 3 H2O <=> 7,8-Dihydroneopterin + 3 Orthophosphate (R04620, EC 3.1.3.1). Catalysed by alkaline phosphatase: BSY17_1067; alkaline phosphatase D: phoD (BSY17_274), BSY17_3140, phoD (BSY17_989).
- Chorismate => 4-Amino-4-deoxychorismate. Chorismate + L-Glutamine <=> 4-Amino-4-deoxychorismate + L-Glutamate (R01716, EC 2.6.1.85). Catalysed by para-aminobenzoate synthetase component I: pabB (BSY17_786).
- 4-Amino-4-deoxychorismate => 4-Aminobenzoate. 4-Amino-4-deoxychorismate <=> 4-Aminobenzoate + Pyruvate (R05553, EC 4.1.3.38). Catalysed by 4-amino-4-deoxychorismate lyase: BSY17_785.
- Phylloquinone => Phylloquinol. Phylloquinone + NADH + H+ <=> Phylloquinol + NAD+ (R03816, EC 1.6.5.2). Catalysed by NAD(P)H dehydrogenase (quinone): wrbA (BSY17_2790); NAD(P)H dehydrogenase (quinone): BSY17_935.
- Heme => Heme O. Heme + H2O + trans,trans-Farnesyl diphosphate <=> Heme O + Diphosphate (R07411, EC 2.5.1.141). Catalysed by heme o synthase: cyoE (BSY17_1634).
- Heme O => Heme A. Heme O + H2O + 2 Acceptor <=> Heme A + 2 Reduced acceptor (R07412, EC 1.17.99.9). Catalysed by heme a synthase: BSY17_2382.
- GTP => 7,8-Dihydroneopterin 3'-triphosphate. GTP + H2O <=> 7,8-Dihydroneopterin 3'-triphosphate + Formate (R00424, EC 3.5.4.16). Catalysed by GTP cyclohydrolase IA: folE (BSY17_2698), folE (BSY17_3513).
- 4-Methyl-5-(2-phosphooxyethyl)thiazole + 4-Amino-5-hydroxymethyl-2-methylpyrimidine diphosphate => Thiamin monophosphate. 4-Amino-5-hydroxymethyl-2-methylpyrimidine diphosphate + 4-Methyl-5-(2-phosphooxyethyl)thiazole <=> Diphosphate + Thiamin monophosphate (R03223, EC 2.5.1.3). Catalysed by thiamine-phosphate pyrophosphorylase: BSY17_1422, thiE.
- Menaquinone => Menaquinol. Menaquinone + H+ + NADH <=> Menaquinol + NAD+ (R02964, EC 1.6.5.2). Catalysed by NAD(P)H dehydrogenase (quinone): wrbA; NAD(P)H dehydrogenase (quinone): BSY17_935.
- NAD+ => NADP+. ATP + NAD+ <=> ADP + NADP+ (R00104, EC 2.7.1.23). Catalysed by NAD+ kinase: BSY17_529.
- Dihydrofolate <=> Folate. Dihydrofolate + NAD+ <=> Folate + NADH + H+ (R02235, EC 1.5.1.3). Catalysed by dihydrofolate reductase: BSY17_375.
- Folate => Tetrahydrofolate. Tetrahydrofolate + 2 NAD+ <=> Folate + 2 NADH + 2 H+ (R00937, EC 1.5.1.3). Catalysed by dihydrofolate reductase: BSY17_375.
- Tetrahydrofolate <=> THF-L-glutamate. ATP + Tetrahydrofolate + L-Glutamate <=> ADP + Orthophosphate + THF-L-glutamate (R00942, EC 6.3.2.17). Catalysed by dihydrofolate synthase / folylpolyglutamate synthase: folC.
- Folate => Tetrahydrofolate. Tetrahydrofolate + 2 NADP+ <=> Folate + 2 NADPH + 2 H+ (R00940, EC 1.5.1.3). Catalysed by dihydrofolate reductase: BSY17_375.
- Dihydrofolate <=> Folate. Dihydrofolate + NADP+ <=> Folate + NADPH + H+ (R02236, EC 1.5.1.3). Catalysed by dihydrofolate reductase: BSY17_375.
- UDP-glucuronate <=> UDP-D-galacturonate (R01385, EC 5.1.3.6). Catalysed by UDP-glucuronate 4-epimerase: BSY17_899.
- Thiamine => 5-(2-Hydroxyethyl)-4-methylthiazole + 4-Amino-5-hydroxymethyl-2-methylpyrimidine. Thiamine + H2O <=> 4-Amino-5-hydroxymethyl-2-methylpyrimidine + 5-(2-Hydroxyethyl)-4-methylthiazole + H+ (R02133, EC 3.5.99.2). Catalysed by thiaminase (transcriptional activator TenA): tenA (BSY17_3764).
- 4-Amino-5-hydroxymethyl-2-methylpyrimidine => 4-Amino-2-methyl-5-(phosphooxymethyl)pyrimidine. ATP + 4-Amino-5-hydroxymethyl-2-methylpyrimidine <=> ADP + 4-Amino-2-methyl-5-(phosphooxymethyl)pyrimidine (R03471, EC 2.7.1.49). Catalysed by hydroxymethylpyrimidine/phosphomethylpyrimidine kinase: thiD.
- Enzyme N6-(dihydrolipoyl)lysine <=> Enzyme N6-(lipoyl)lysine. Enzyme N6-(dihydrolipoyl)lysine + NAD+ <=> Enzyme N6-(lipoyl)lysine + NADH + H+ (R07618, EC 1.8.1.4). Catalysed by dihydrolipoyl dehydrogenase: lpdA (BSY17_2255), lpdA (BSY17_2934).
- L-Methionine => S-Adenosyl-L-methionine. Orthophosphate + Diphosphate + S-Adenosyl-L-methionine <=> ATP + L-Methionine + H2O (R00177, EC 2.5.1.6). Catalysed by S-adenosylmethionine synthetase: metK (BSY17_526).
- Cob(I)alamin => Cobamide coenzyme. ATP + Cob(I)alamin <=> Triphosphate + Cobamide coenzyme (R01492, EC 2.5.1.17). Catalysed by cob(I)alamin adenosyltransferase: BSY17_1903; cob(I)alamin adenosyltransferase: cobO.
- 3-(4-Hydroxyphenyl)pyruvate => Homogentisate. 3-(4-Hydroxyphenyl)pyruvate + Oxygen <=> Homogentisate + CO2 (R02521, EC 1.13.11.27). Catalysed by 4-hydroxyphenylpyruvate dioxygenase: hppD (BSY17_2876).
- L-Cysteine => [Enzyme]-S-sulfanylcysteine. [Enzyme]-cysteine + L-Cysteine <=> [Enzyme]-S-sulfanylcysteine + L-Alanine (R07460, EC 2.8.1.7). Catalysed by cysteine desulfurase: BSY17_610, BSY17_611.
- 7,8-Dihydrobiopterin => Tetrahydrobiopterin. Tetrahydrobiopterin + NADP+ <=> 7,8-Dihydrobiopterin + NADPH + H+ (R11765, EC 1.5.1.3). Catalysed by dihydrofolate reductase: BSY17_375.
- THF-polyglutamate <=> THF-polyglutamate. ATP + THF-polyglutamate(n) + L-Glutamate <=> ADP + Orthophosphate + THF-polyglutamate(n+1) (R04241, EC 6.3.2.17). Catalysed by dihydrofolate synthase / folylpolyglutamate synthase: folC.

Other genes on the map
- folK (BSY17_2689): 2-amino-4-hydroxy-6-hydroxymethyldihydropteridine diphosphokinase [K00950; EC 2.7.6.3]

This pathway is Biosynthesis of cofactors - Sphingobium sp. RAC03.
KEGG pathway sphr01240

Modules complete in this genome
- Adenine ribonucleotide biosynthesis, IMP => ADP,ATP (M00049)
- Pyrimidine ribonucleotide biosynthesis, UMP => UDP/UTP,CDP/CTP (M00052)
- NAD biosynthesis, aspartate => quinolinate => NAD (M00115)
- Glutathione biosynthesis, glutamate => glutathione (M00118)
- Coenzyme A biosynthesis, pantothenate => CoA (M00120)
- Cobalamin biosynthesis, cobyrinate a,c-diamide => cobalamin (M00122)
- Biotin biosynthesis, pimeloyl-ACP/CoA => biotin (M00123)
- Lipoic acid biosynthesis, plants and bacteria, octanoyl-ACP => dihydrolipoyl-E2/H (M00881)
- Molybdenum cofactor biosynthesis, GTP => molybdenum cofactor (M00880)
